One subsystem of phaeogem Ectocarpus sp2 MALE, a genome-scale metabolic model of Ectocarpus: 4 reactions and 5 genes.

1. RXN-17523
   protoheme + 3 dioxygen + 6 a reduced ferredoxin [iron-sulfur] cluster + 8 H+ => (Z,Z)-biliverdin-IX α + Fe2+ + carbon monoxide + 6 an oxidized ferredoxin [iron-sulfur] cluster + 3 H2O  (cytosol)
   Genes: Ecto_sp2_M_contig2026_5547_1

2. 15,16-dihydrobiliverdin:ferredoxin oxidoreductase
   (Z,Z)-biliverdin-IX α + 2 a reduced ferredoxin [iron-sulfur] cluster + 2 H+ => 15,16-dihydrobiliverdin + 2 an oxidized ferredoxin [iron-sulfur] cluster  (cytosol)
   Genes: (Ecto_sp2_M_contig7195_14201_1) or (Ecto_sp2_M_contig8480_15481_1) or (Ecto_sp2_M_contig409_10072_1)

3. (3Z)-phycoerythrobilin:ferredoxin oxidoreductase
   2 a reduced ferredoxin [iron-sulfur] cluster + 2 H+ + 15,16-dihydrobiliverdin => (3Z)-phycoerythrobilin + 2 an oxidized ferredoxin [iron-sulfur] cluster  (cytosol)
   Genes: Ecto_sp2_M_contig741_14417_1

4. RXN-15985
   (3Z)-phycoerythrobilin => (3E)-phycoerythrobilin  (cytosol)

Subsystem: phycoerythrobilin biosynthesis I